Pathway: Fatty acid metabolism - Methanoregula boonei
KEGG pathway mbn01212
Organism: Methanoregula boonei (Prokaryotes > Archaea > Methanobacteriota > Methanoregula)
Projected from a reference pathway through KEGG orthologs, so not all of it need apply to this organism.
Class: Pathway map

Reactions
Acetoacetyl-[acp] => (3R)-3-Hydroxybutanoyl-[acyl-carrier protein]. (3R)-3-Hydroxybutanoyl-[acyl-carrier protein] + NADP+ <=> Acetoacetyl-[acp] + NADPH + H+ (R04533, EC 1.1.1.100). Catalysed by 3-oxoacyl-[acyl-carrier protein] reductase: Mboo_1745.
3-Oxohexanoyl-[acp] => (3R)-3-Hydroxyhexanoyl-[acyl-carrier protein]. (3R)-3-Hydroxyhexanoyl-[acyl-carrier protein] + NADP+ <=> 3-Oxohexanoyl-[acp] + NADPH + H+ (R04953, EC 1.1.1.100). Catalysed by 3-oxoacyl-[acyl-carrier protein] reductase: Mboo_1745.
3-Oxooctanoyl-[acp] => (3R)-3-Hydroxyoctanoyl-[acyl-carrier protein]. (3R)-3-Hydroxyoctanoyl-[acyl-carrier protein] + NADP+ <=> 3-Oxooctanoyl-[acp] + NADPH + H+ (R04536, EC 1.1.1.100). Catalysed by 3-oxoacyl-[acyl-carrier protein] reductase: Mboo_1745.
3-Oxodecanoyl-[acp] => (3R)-3-Hydroxydecanoyl-[acyl-carrier protein]. (3R)-3-Hydroxydecanoyl-[acyl-carrier protein] + NADP+ <=> 3-Oxodecanoyl-[acp] + NADPH (R04534, EC 1.1.1.100). Catalysed by 3-oxoacyl-[acyl-carrier protein] reductase: Mboo_1745.
3-Oxododecanoyl-[acp] => (3R)-3-Hydroxydodecanoyl-[acyl-carrier protein]. (3R)-3-Hydroxydodecanoyl-[acyl-carrier protein] + NADP+ <=> 3-Oxododecanoyl-[acp] + NADPH + H+ (R04964, EC 1.1.1.100). Catalysed by 3-oxoacyl-[acyl-carrier protein] reductase: Mboo_1745.
3-Oxotetradecanoyl-[acp] => (3R)-3-Hydroxytetradecanoyl-[acyl-carrier protein]. (3R)-3-Hydroxytetradecanoyl-[acyl-carrier protein] + NADP+ <=> 3-Oxotetradecanoyl-[acp] + NADPH + H+ (R04566, EC 1.1.1.100). Catalysed by 3-oxoacyl-[acyl-carrier protein] reductase: Mboo_1745.
3-Oxohexadecanoyl-[acp] => (3R)-3-Hydroxypalmitoyl-[acyl-carrier protein]. (3R)-3-Hydroxypalmitoyl-[acyl-carrier protein] + NADP+ <=> 3-Oxohexadecanoyl-[acp] + NADPH + H+ (R04543, EC 1.1.1.100). Catalysed by 3-oxoacyl-[acyl-carrier protein] reductase: Mboo_1745.
3-Oxohexanoyl-CoA <=> Butanoyl-CoA + Acetyl-CoA. Acetyl-CoA + Butanoyl-CoA <=> CoA + 3-Oxohexanoyl-CoA (R01177, EC 2.3.1.9). Catalysed by acetyl-CoA C-acetyltransferase: Mboo_0156.
Acetoacetyl-CoA <=> Acetyl-CoA. 2 Acetyl-CoA <=> CoA + Acetoacetyl-CoA (R00238, EC 2.3.1.9). Catalysed by acetyl-CoA C-acetyltransferase: Mboo_0156.
Hexadecanoic acid => Palmitoyl-CoA. ATP + Hexadecanoic acid + CoA <=> AMP + Palmitoyl-CoA + Diphosphate (R01280, EC 6.2.1.3). Catalysed by long-chain-fatty-acid---CoA ligase: Mboo_0100, Mboo_1742.
3-Oxostearoyl-[acp] => (3R)-3-Hydroxyoctadecanoyl-[acyl-carrier protein]. 3-Oxostearoyl-[acp] + NADPH + H+ <=> (3R)-3-Hydroxyoctadecanoyl-[acyl-carrier protein] + NADP+ (R07763, EC 1.1.1.100). Catalysed by 3-oxoacyl-[acyl-carrier protein] reductase: Mboo_1745.

Modules complete in this genome
beta-Oxidation, acyl-CoA synthesis (M00086)
